AGORA2 Lachnoclostridium nov ERR2230065: Vitamin B12 metabolism
Organism: Lachnoclostridium nov ERR2230065
23 reactions and 13 genes.
Reactions are grouped by the subsystem they have in other AGORA2 strains.

- Adenosyl cobyrinate diamide + 4 ATP + 4 L-glutamine + 4 H2O → adenosyl-cobyric acid + 4 ADP + 4 L-glutamate + 4 H+ + 4 phosphate in the cytoplasm. adenosylcobyric acid synthase (glutamine-hydrolysing) (EC 6.3.5.10), encoded by ERR2230065.contigs.RAST.CDS.899.
- adenosyl-cobyric acid + 1-Aminopropan-2-ol + ATP → Adenosyl cobinamide + ADP + H+ + phosphate in the cytoplasm. adenosylcobinamide-phosphate synthase (EC 6.3.1.10), encoded by ERR2230065.contigs.RAST.CDS.901.
- Adenosyl cobinamide + ATP → Adenosyl cobinamide phosphate + ADP + H+ in the cytoplasm. Adenosyl cobinamide kinase (EC 2.7.1.156), encoded by ERR2230065.contigs.RAST.CDS.2010.
- Adenosyl cobinamide phosphate + GTP + H+ → Adenosine-GDP-cobinamide + Diphosphate in the cytoplasm. Adenosyl cobinamide phosphate guanyltransferase (EC 2.7.1.156), encoded by ERR2230065.contigs.RAST.CDS.2010.
- Adenosine-GDP-cobinamide + N1-(alpha-D-ribosyl)-5,6-dimethylbenzimidazole → Adenosylcobalamin + GMP + H+ in the cytoplasm. Adenosylcobalamin 5-phosphate synthase (EC 3.1.3.73), encoded by ERR2230065.contigs.RAST.CDS.903.
- Adenosyl cobinamide + GTP → Adenosyl cobinamide phosphate + GDP + H+ in the cytoplasm. Adenosyl cobinamide kinase (GTP) (EC 2.7.1.156), encoded by ERR2230065.contigs.RAST.CDS.2010.
- ATP + Cobinamide + H+ ⇌ Adenosyl cobinamide + triphosphate(5-) in the cytoplasm. Cobinamide adenyltransferase (EC 2.5.1.17), no gene assigned.
- adenosyl-cobyric acid + D-1-Aminopropan-2-ol O-phosphate + ATP → Adenosyl cobinamide phosphate + ADP + H+ + phosphate in the cytoplasm. adenosylcobinamide-phosphate synthase (EC 6.3.1.10), encoded by ERR2230065.contigs.RAST.CDS.901.
- 2 Cob(I)alamin + H+ + NAD+ ⇌ 2 Cob(II)alamin + NADH in the cytoplasm. NADH cobIIalamin oxidoreductase (EC 1.16.1.4), encoded by ERR2230065.contigs.RAST.CDS.392.
- 2 S-Adenosyl-L-methionine + cobalt-dihydro-precorrin 6 → 2 S-Adenosyl-L-homocysteine + CO2 + cobalt-precorrin 8 + H+ in the cytoplasm. precorrin-6Y C5,15-methyltransferase (decarboxylating) (EC 2.1.1.132), encoded by ERR2230065.contigs.RAST.CDS.906.
- cobalt-precorrin 8 ⇌ Cobyrinate in the cytoplasm. precorrin-8X methylmutase (EC 5.4.1.2), encoded by ERR2230065.contigs.RAST.CDS.2009.
- 2 S-Adenosyl-L-methionine + Coproporphyrinogen III → 2 CO2 + 2 5-Deoxyadenosine + 2 L-methionine + Protoporphyrinogen IX in the cytoplasm. Oxygen Independent coproporphyrinogen-III oxidase (EC 1.3.99.22), no gene assigned.
- S-Adenosyl-L-methionine + Precorrin 3B → S-Adenosyl-L-homocysteine + 3 H+ + Precorrin 4 in the cytoplasm. precorrin-3B C17-methyltransferase (EC 2.1.1.131), encoded by ERR2230065.contigs.RAST.CDS.907.
- S-Adenosyl-L-methionine + Precorrin 4 → S-Adenosyl-L-homocysteine + H+ + Precorrin 5 in the cytoplasm. precorrin-4 C11-methyltransferase (EC 2.1.1.133), encoded by ERR2230065.contigs.RAST.CDS.908.
- S-Adenosyl-L-methionine + dihydrosirohydrochlorin → S-Adenosyl-L-homocysteine + H+ + Precorrin 3 A in the cytoplasm. precorrin-2 C20-methyltransferase (EC 2.1.1.130), encoded by ERR2230065.contigs.RAST.CDS.909.
- 2 S-Adenosyl-L-methionine + Precorrin 6B → 2 S-Adenosyl-L-homocysteine + CO2 + 2 H+ + Precorrin 8 in the cytoplasm. precorrin-6Y C5,15-methyltransferase (decarboxylating) (EC 2.1.1.132), encoded by ERR2230065.contigs.RAST.CDS.906 or ERR2230065.contigs.RAST.CDS.906.
- H+ + Precorrin 8 → Hydrogenobyrinate in the cytoplasm. precorrin-8X methylmutase (EC 5.4.1.2), encoded by ERR2230065.contigs.RAST.CDS.2009.
- N1-(5-Phospho-alpha-D-ribosyl)-5,6-dimethylbenzimidazole + H2O → phosphate + N1-(alpha-D-ribosyl)-5,6-dimethylbenzimidazole in the cytoplasm. alpha-ribazole 5-phosphate phosphatase (EC 3.1.3.-), encoded by ERR2230065.contigs.RAST.CDS.902.
- Co2+ + sirohydrochlorin → cobalt-precorrin 2 + H+ in the cytoplasm. sirohydrochlorin cobaltochelatase, irreversible (EC 4.99.1.3), encoded by ERR2230065.contigs.RAST.CDS.1817.
- S-Adenosyl-L-methionine + cobalt-precorrin 2 → S-Adenosyl-L-homocysteine + cobalt-precorrin 3 + H+ in the cytoplasm. precorrin-2 C20-methyltransferase (EC 2.1.1.130), encoded by ERR2230065.contigs.RAST.CDS.909.
- S-Adenosyl-L-methionine + cobalt-precorrin 3 → S-Adenosyl-L-homocysteine + cobalt-precorrin 4 in the cytoplasm. precorrin-3B C17-methyltransferase (EC 2.1.1.131), encoded by ERR2230065.contigs.RAST.CDS.907.
- S-Adenosyl-L-methionine + cobalt-precorrin 4 → S-Adenosyl-L-homocysteine + cobalt-precorrin 5 + H+ in the cytoplasm. precorrin-4 C11-methyltransferase (EC 2.1.1.133), encoded by ERR2230065.contigs.RAST.CDS.908.
- H+ + L-Threonine O-3-phosphate → D-1-Aminopropan-2-ol O-phosphate + CO2 in the cytoplasm. threonine-phosphate decarboxylase (EC 4.1.1.81), encoded by ERR2230065.contigs.RAST.CDS.900.